iCTH669 (maranasgroup/ctRBA): Reactions with no subsystem (part 2 of 2)
Organism: an organism or community that the file does not name
175 reactions and 124 genes.

33. ATP:tRNA adenylyltransferase, EC 2.7.7.72
   ATP_c + 6 H2O_c + trnacc + H plus c -> PPi_c + cpd28600_c  (cytosol)
   Genes: GenBank_polynucleotide_adenylyltransferase/metal_dependent_phosphohydrolase_Clo1313_0859 or GenBank_CBS_domain_containing_protein_Clo1313_1539

34. GTP:GTP guanylyltransferase, EC 2.7.7.65
   2 GTP_c <-> cdiGMP_c + 2 PPi_c  (cytosol)
   Genes: GenBank_diguanylate_cyclase_with_GAF_sensor_Clo1313_2852 or GenBank_response_regulator_receiver_modulated_diguanylate_cyclase_Clo1313_2478 or GenBank_diguanylate_cyclase_Clo1313_1339 or GenBank_diguanylate_cyclase_and_metal_dependent_phosphohydrolase_Clo1313_1956 or GenBank_diguanylate_cyclase_and_metal_dependent_phosphohydrolase_Clo1313_2091 or GenBank_diguanylate_cyclase_and_metal_dependent_phosphohydrolase_Clo1313_2103

35. Bidirectional [NiFe] Hydrogenase (Fe-H2)2, EC 1.12.1.3
   H plus c + NADH_c -> hydrogen gas + NAD_c  (cytosol)
   Genes: GenBank_biotin_and_thiamin_synthesis_associated_Clo1313_1571 or GenBank_small_GTP__binding_protein_Clo1313_2190 or GenBank_Radical_SAM_domain_protein_Clo1313_2531 or GenBank_hydrogenase,_Fe__only_Clo1313_0554 or GenBank_NADH_dehydrogenase_quinone_Clo1313_1882 or GenBank_ferredoxin_Clo1313_1883 or GenBank_hydrogenase,_Fe__only_Clo1313_1881 or GenBank_NADH__quinone_oxidoreductase,_E_subunit_Clo1313_1885

36. Glucosyl DAG synthesis
   0.001 1 2 Diacyl sn glycerol c + 3 UDP glucose c <-> 6 H plus c + 0.001 triglucosyl-1,2 diacylglycerol + 3 UDP_c  (cytosol)
   Genes: GPR_unknown

37. Isobutyryl-CoA reductase (NADH), EC 1.1.1.1, 1.2.1.57
   H plus c + Isobutyryl CoA c + NADH_c -> 2 methylpropanal c + CoA_c + NAD_c  (cytosol)
   Genes: GenBank_iron__containing_alcohol_dehydrogenase_Clo1313_1798

38. Isobutyryl-CoA reductase (NADPH), EC 1.1.1.1, 1.2.1.57
   H plus c + Isobutyryl CoA c + NADPH_c -> 2 methylpropanal c + CoA_c + NADP_c  (cytosol)
   Genes: GenBank_iron__containing_alcohol_dehydrogenase_Clo1313_1798

39. Aldehyde dehydrogenase propanal NAD
   H plus c + NADH_c + Propanal_c -> NAD_c + 1-propanol  (cytosol)
   Genes: GenBank_hypothetical_protein_Clo1313_1805

40. Aldehyde dehydrogenase propanal NADP
   H plus c + NADPH_c + Propanal_c -> NADP_c + 1-propanol  (cytosol)
   Genes: GenBank_hypothetical_protein_Clo1313_1805

41. Aldehyde dehydrogenase 2 methylbutanol NADP
   2 Methylbutanal c + H plus c + NADPH_c -> 2 methyl 1 butanol c + NADP_c  (cytosol)
   Genes: GenBank_hypothetical_protein_Clo1313_1805

42. Aldehyde dehydrogenase isobutyl alcohol NAD
   3 Methylbutanal c + H plus c + NADH_c -> Isoamyl alcohol c + NAD_c  (cytosol)
   Genes: GenBank_hypothetical_protein_Clo1313_1805

43. GTP:formate 2'-oxidoreductase, EC 1.1.98.6
   GTP_c + Formate_c + H plus c -> dGTP_c + CO2_c + H2O_c  (cytosol)
   Genes: GenBank_anaerobic_ribonucleoside__triphosphate_reductase_Clo1313_1580

44. N-Acetylmuramoyl-Ala amidohydrolase, EC 3.5.1.28
   N Acetylmuramoyl Ala c + H2O_c -> N Acetylmuramate c + L Alanine c  (cytosol)
   Genes: GenBank_spore_cortex__lytic_enzyme_Clo1313_0046 or GenBank_cell_wall_hydrolase/autolysin_Clo1313_1176 or GenBank_cell_wall_hydrolase/autolysin_Clo1313_2048 or GenBank_spore_cortex__lytic_enzyme_Clo1313_2624 or GenBank_cell_wall_hydrolase/autolysin_Clo1313_2477 or GenBank_cell_wall_hydrolase_SleB_Clo1313_3013 or GenBank_copper_amine_oxidase__like_domain__containing_protein_Clo1313_1986 or GenBank_N__acetylmuramoyl__L__alanine_amidase_family_2_Clo1313_2380 or GenBank_N__acetylmuramoyl__L__alanine_amidase_family_2_Clo1313_0370 or GenBank_cell_wall_hydrolase/autolysin_Clo1313_1198

45. [unnamed], EC 4.2.1.-
   6 Hydroxycyclohex 1 enecarbonyl CoA c + H2O_c <-> 2,6-Dihydroxycyclohexane-1-carboxyl-CoA  (cytosol)
   Genes: GenBank_polysaccharide_biosynthesis_protein_CapD_Clo1313_2997 or GenBank_polysaccharide_biosynthesis_protein_CapD_Clo1313_0239 or GenBank_polysaccharide_biosynthesis_protein_CapD_Clo1313_2905

46. Phosphatidylglycerophosphatase, EC 3.1.3.27
   H2O_c + 0.001 cpd11454_c -> H plus c + 0.001 Phosphatidylglycerol_c + Phosphate_c  (cytosol)
   Genes: GPR_unknown

47. ATP:formate 2'-oxidoreductase, EC 1.1.98.6
   ATP_c + Formate_c + H plus c -> dATP_c + CO2_c + H2O_c  (cytosol)
   Genes: GenBank_anaerobic_ribonucleoside__triphosphate_reductase_Clo1313_1580

48. Alanyl-lipoteichoic acid synthesis
   24 D Alanine c + 24 ATP_c + 24 CDPglycerol_c + 0.001 diglucosyl-1,2 diacylglycerol + 24 H2O_c -> 0.001 d-alanine substituted lipoteichoic acid + 24 AMP_c + 24 CMP_c + 24 H plus c + 24 PPi_c  (cytosol)
   Genes: GenBank_sulfatase_Clo1313_2059 or GenBank_sulfatase_Clo1313_2170

49. UTP:formate 2'-oxidoreductase, EC 1.1.98.6
   UTP_c + Formate_c + H plus c -> dUTP_c + CO2_c + H2O_c  (cytosol)
   Genes: GenBank_anaerobic_ribonucleoside__triphosphate_reductase_Clo1313_1580

50. Alanyl Teichoic Acid Synthesis
   45 D Alanine c + 45 ATP_c + 45 CDPglycerol_c + 45 H2O_c + UDP N acetylglucosamine c + UDP N acetyl D mannosamine c -> Alanyl-glycerol teichoic acid + 45 AMP_c + 45 CMP_c + 90 H plus c + 45 PPi_c + UDP_c + UMP_c  (cytosol)
   Genes: GenBank_sulfatase_Clo1313_2059 or GenBank_sulfatase_Clo1313_2170

51. CTP:formate 2'-oxidoreductase, EC 1.1.98.6
   CTP_c + Formate_c + H plus c -> dCTP_c + CO2_c + H2O_c  (cytosol)
   Genes: GenBank_anaerobic_ribonucleoside__triphosphate_reductase_Clo1313_1580

52. Glucosyl Teichoic Acid Synthesis
   45 CDPglycerol_c + H2O_c + UDP N acetylglucosamine c + UDP N acetyl D mannosamine c + 45 UDP glucose c -> 45 CMP_c + glycerol teichoic acid unlinked glucose substituted + 91 H plus c + 46 UDP_c + UMP_c  (cytosol)
   Genes: GenBank_sulfatase_Clo1313_2059 or GenBank_sulfatase_Clo1313_2170

53. Minor Teichoic Acid Synthesis
   30 H2O_c + 30 UDP N acetyl D galactosamine c + 30 UDP glucose c -> 60 H plus c + minor teichoic acid (tcam, acetylgalactosamine glucose phosphate) + 30 UDP_c + 30 UMP_c  (cytosol)
   Genes: GenBank_sulfatase_Clo1313_2059 or GenBank_sulfatase_Clo1313_2170

54. 2-iminobutanoate aminohydrolase, EC 3.5.99.10
   2-Iminobutanoate + H2O_c -> 2 Oxobutyrate c + NH3_c  (cytosol)
   Genes: GenBank_endoribonuclease_L__PSP_Clo1313_0387

55. Artifical reaction nh4 to M_nh4K_c species
   NH3_c -> generic nh4+ or k+ ion  (cytosol)
   Genes: spontaneous_reaction

56. 2-iminopropanoate aminohydrolase, EC 3.5.99.10
   2-Iminopropanoate + H2O_c -> Pyruvate_c + NH3_c  (cytosol)
   Genes: GenBank_endoribonuclease_L__PSP_Clo1313_0387

57. 2-Acetolactate pyruvate-lyase (carboxylating), EC 2.2.1.6
   2 Hydroxyethyl ThPP c + Pyruvate_c -> ALCTT_c + TPP_c  (cytosol)
   Genes: GenBank_acetolactate_synthase,_large_subunit,_biosynthetic_type_Clo1313_0099 or GenBank_acetolactate_synthase,_small_subunit_Clo1313_0100 or GenBank_acetolactate_synthase,_large_subunit,_biosynthetic_type_Clo1313_0305

58. Phosphatidylglycerol Synthesis
   ATP_c + L Lysine c + 0.001 Phosphatidylglycerol_c -> AMP_c + 0.001 3-O-L-Lysyl-1-O-phosphatidylglycerol + 2 H plus c + PPi_c  (cytosol)
   Genes: GPR_unknown

59. Glucosamino-lipoteichoic acid synthesis
   24 CDPglycerol_c + 0.001 diglucosyl-1,2 diacylglycerol + 24 UDP N acetylglucosamine c -> 0.001 n-acetyl-d-glucosamine substituted lipoteichoic acid + 24 CMP_c + 72 H plus c + 24 UDP_c  (cytosol)
   Genes: GenBank_sulfatase_Clo1313_2059 or GenBank_sulfatase_Clo1313_2170

60. Lipoteichoic acid synthesis
   24 CDPglycerol_c + 0.001 diglucosyl-1,2 diacylglycerol -> 24 CMP_c + 24 H plus c + 0.001 unsubstituted lipoteichoic acid  (cytosol)
   Genes: GenBank_sulfatase_Clo1313_2059 or GenBank_sulfatase_Clo1313_2170

61. CDP-Diacylglycerol Synthase, EC 2.7.7.41
   CTP_c + 0.001 cpd11422_c -> 0.001 cpd11427_c + PPi_c  (cytosol)
   Genes: GenBank_phosphatidate_cytidylyltransferase_Clo1313_1215

62. CTP:tRNA cytidylyltransferase, EC 2.7.7.72
   CTP_c + cpd28576_c -> PPi_c + trnacyt  (cytosol)
   Genes: GenBank_polynucleotide_adenylyltransferase/metal_dependent_phosphohydrolase_Clo1313_0859 or GenBank_CBS_domain_containing_protein_Clo1313_1539

63. GTP dependent Phosphoglycerate kinase, EC 2.7.2.10
   1 3 Bisphospho D glycerate c + GDP_c -> 3 Phosphoglycerate c + GTP_c  (cytosol)
   Genes: GenBank_Phosphoglycerate_kinase_Clo1313_2094

64. Peptidoglycan synthesis
   Undecaprenyl diphospho N acetylmuramoyl N acetylglucosamine L ala D glu meso 2 6 diaminopimeloyl D ala D ala c -> peptidoglycan + Bactoprenyl diphosphate c  (cytosol)
   Genes: GPR_unknown

65. C. therm biomass objective function for cellulose grown cultures, glycogen component
   0.102616 peptidoglycan -> biomass sub-pseudometabolite, glycogen component  (cytosol)
   Genes: GenBank_glycoside_hydrolase_family_9_Clo1313_1396 or GenBank_Carbohydrate_binding_family_6_Clo1313_2856 or GenBank_cellulosome_anchoring_protein_cohesin_region_Clo1313_0627 or GenBank_glycoside_hydrolase_family_9_Clo1313_1809 or GenBank_glycoside_hydrolase_family_9_Clo1313_1788 or GenBank_glycoside_hydrolase_family_11_Clo1313_0521 or GenBank_Dockerin_type_1_Clo1313_2202 or GenBank_glycoside_hydrolase_family_8_Clo1313_1960 or GenBank_glycoside_hydrolase_family_9_Clo1313_2189 or GenBank_Dockerin_type_1_Clo1313_1587 or GenBank_cellulosome_anchoring_protein_cohesin_region_Clo1313_0628 or GenBank_glycoside_hydrolase_family_9_Clo1313_1603 or GenBank_glycoside_hydrolase_family_5_Clo1313_1425 or GenBank_Dockerin_type_1_Clo1313_0851 or GenBank_glycoside_hydrolase_family_48_Clo1313_2747 or GenBank_glycoside_hydrolase_family_9_Clo1313_1477 or GenBank_Dockerin_type_1_Clo1313_0399 or GenBank_cellulosome_anchoring_protein_cohesin_region_Clo1313_1487 or GenBank_cellulosome_anchoring_protein_cohesin_region_Clo1313_0629 or GenBank_glycoside_hydrolase_family_18_Clo1313_1959 or GenBank_glycoside_hydrolase_family_9_Clo1313_0400 or GenBank_glycoside_hydrolase_family_9_Clo1313_1694 or GenBank_glycoside_hydrolase_family_5_Clo1313_1701 or GenBank_glycoside_hydrolase_family_9_Clo1313_1808 or GenBank_glycoside_hydrolase_family_16_Clo1313_2022 or GenBank_glycoside_hydrolase_family_10_Clo1313_2530 or GenBank_glycoside_hydrolase_family_9_Clo1313_1955 or GenBank_glycosyl_hydrolase_53_domain_protein_Clo1313_0849 or GenBank_glycoside_hydrolase_family_10_Clo1313_2635 or GenBank_glycoside_hydrolase_family_5_Clo1313_1816 or GenBank_glycoside_hydrolase_family_5_Clo1313_0413 or GenBank_glycoside_hydrolase_family_9_Clo1313_1659 or GenBank_glycoside_hydrolase_family_9_Clo1313_1604 or GenBank_coagulation_factor_5/8_type_domain_protein_Clo1313_1398 or GenBank_glycoside_hydrolase_family_9_Clo1313_0350 or GenBank_Dockerin_type_1_Clo1313_0135 or GenBank_glycoside_hydrolase_family_10_Clo1313_0177 or GenBank_glycoside_hydrolase_family_9_Clo1313_0349 or GenBank_Glucan_endo__1,3__beta__D__glucosidase_Clo1313_0397 or GenBank_Dockerin_type_1_Clo1313_0420 or GenBank_glycoside_hydrolase_family_18_Clo1313_0436 or GenBank_Dockerin_type_1_Clo1313_0685 or GenBank_Dockerin_type_1_Clo1313_1300 or GenBank_glycoside_hydrolase_family_10_Clo1313_1305 or GenBank_glycoside_hydrolase_family_81_Clo1313_1564 or GenBank_glycoside_hydrolase_family_13_domain_protein_Clo1313_1588 or GenBank_Dockerin_type_1_Clo1313_1786 or GenBank_type_3a_cellulose__binding_domain_protein_Clo1313_1817 or GenBank_glycoside_hydrolase_family_3_domain_protein_Clo1313_1904 or GenBank_type_3a_cellulose__binding_domain_protein_Clo1313_1958 or GenBank_type_3a_cellulose__binding_domain_protein_Clo1313_1962 or GenBank_Spore_coat_protein_CotH_Clo1313_1990 or GenBank_Dockerin_type_1_Clo1313_2122 or GenBank_type_3a_cellulose__binding_domain_protein_Clo1313_2173 or GenBank_Spore_coat_protein_CotH_Clo1313_2188 or GenBank_glycoside_hydrolase_family_5_Clo1313_2233 or GenBank_glycoside_hydrolase_15__related_protein_Clo1313_2460 or GenBank_Dockerin_type_1_Clo1313_2564 or GenBank_Dockerin_type_1_Clo1313_2693 or GenBank_glycoside_hydrolase_family_10_Clo1313_2777 or GenBank_Carbohydrate_binding_family_6_Clo1313_2793 or GenBank_glycoside_hydrolase_family_43_Clo1313_2794 or GenBank_glycoside_hydrolase_family_5_Clo1313_2805 or GenBank_glucosyl_hydrolase_family_protein_Clo1313_2826 or GenBank_Dockerin_type_1_Clo1313_2944

66. Glycerol Teichoic Acid Synthesis
   45 CDPglycerol_c + UDP N acetylglucosamine c + UDP N acetyl D mannosamine c -> 45 CMP_c + glycerol teichoic acid unlinked unsubstituted + 46 H plus c + UDP_c + UMP_c  (cytosol)
   Genes: GenBank_sulfatase_Clo1313_2059 or GenBank_sulfatase_Clo1313_2170

67. Glucose equivalent conversion 3
   3 Glucose equivalents -> Cellotriose_e + 2 H2O_e  (extracellular space)
   Genes: spontaneous_reaction

68. Exchange reaction for cell3_e
   Cellotriose_e ->  (extracellular space)
   Genes: spontaneous_reaction

69. Exchange reaction for h2o_e
   H2O_e <->  (extracellular space)
   Genes: spontaneous_reaction

70. Glucose equivalent conversion 4
   4 Glucose equivalents -> Cellotetraose_e + 3 H2O_e  (extracellular space)
   Genes: spontaneous_reaction

71. Exchange reaction for cell4_e
   Cellotetraose_e ->  (extracellular space)
   Genes: spontaneous_reaction

72. Glucose equivalent conversion 5
   5 Glucose equivalents -> Cellopentaose_e + 4 H2O_e  (extracellular space)
   Genes: spontaneous_reaction

73. Exchange reaction for cell5_e
   Cellopentaose_e ->  (extracellular space)
   Genes: spontaneous_reaction

74. Glucose equivalent conversion 6
   6 Glucose equivalents -> Cellohexaose_e + 5 H2O_e  (extracellular space)
   Genes: spontaneous_reaction

75. Exchange reaction for cell6_e
   Cellohexaose_e ->  (extracellular space)
   Genes: spontaneous_reaction

76. Exchange reaction for glycogen storage
   Glycogen_c ->  (cytosol)
   Genes: spontaneous_reaction

77. EX S Adenosyl 4 methylthio 2 oxobutanoate e
   S Adenosyl 4 methylthio 2 oxobutanoate c ->  (extracellular space)
   Genes: spontaneous_reaction

78. Cellobiose exchange
   CELB_e <->  (extracellular space)
   Genes: spontaneous_reaction

79. Exchange reaction for h_e
   H plus e <->  (extracellular space)
   Genes: spontaneous_reaction

80. Exchange reaction for met__D_e
   D Methionine e ->  (extracellular space)
   Genes: spontaneous_reaction

81. Exchange reaction for ade_e
   Adenine_e ->  (extracellular space)
   Genes: spontaneous_reaction

82. Exchange reaction for g1p_e
   Glucose 1 phosphate e ->  (extracellular space)
   Genes: spontaneous_reaction

83. Exchange reaction for cytd_e
   Cytidine_e ->  (extracellular space)
   Genes: spontaneous_reaction

84. Exchange reaction for uri_e
   Uridine_e ->  (extracellular space)
   Genes: spontaneous_reaction

85. Exchange reaction for ptrc_e
   Putrescine_e ->  (extracellular space)
   Genes: spontaneous_reaction

86. Exchange reaction for gsn_e
   Guanosine_e ->  (extracellular space)
   Genes: spontaneous_reaction

87. Exchange reaction for thymd_e
   Thymidine_e ->  (extracellular space)
   Genes: spontaneous_reaction

88. Exchange reaction for spmd_e
   Spermidine_e ->  (extracellular space)
   Genes: spontaneous_reaction

89. Exchange reaction for adocbl_e
   adenosylcobalamine aka vitain b12 aka coenzyme b12 aka Cobamamide ->  (extracellular space)
   Genes: spontaneous_reaction

90. Exchange reaction for rib__D_e
   Ribose_e ->  (extracellular space)
   Genes: spontaneous_reaction

91. Exchange reaction for nh4_e
   NH3_e <->  (extracellular space)
   Genes: spontaneous_reaction

92. Exchange reaction for co2_e
   CO2_e ->  (extracellular space)
   Genes: spontaneous_reaction

93. Exchange reaction for co_e
   carbon monoxide ->  (extracellular space)
   Genes: spontaneous_reaction

94. Exchange reaction for urea_e
   Urea_e ->  (extracellular space)
   Genes: spontaneous_reaction

95. Exchange reaction for ca2_e
   Ca2 plus e <->  (extracellular space)
   Genes: spontaneous_reaction

96. Exchange reaction for mg2_e
   Mg_e <->  (extracellular space)
   Genes: spontaneous_reaction

97. Exchange reaction for mg2_e
   cobalt 2+ ion <->  (extracellular space)
   Genes: spontaneous_reaction

98. Exchange reaction for mn2_e
   Mn_e <->  (extracellular space)
   Genes: spontaneous_reaction

99. Exchange reaction for zn2_e
   zn_e <->  (extracellular space)
   Genes: spontaneous_reaction

100. Exchange reaction for k_e
   K plus e <->  (extracellular space)
   Genes: spontaneous_reaction

101. Exchange reaction for so4_e
   Sulfate_e <->  (extracellular space)
   Genes: spontaneous_reaction

102. Exchange reaction for pi_e
   Phosphate_e <->  (extracellular space)
   Genes: spontaneous_reaction

103. Exchange reaction for fe3_e
   iron ion (3+ charge) <->  (extracellular space)
   Genes: spontaneous_reaction

104. Exchange reaction for h2s_e
   H2S_e ->  (extracellular space)
   Genes: spontaneous_reaction

105. Exchange reaction for ala__L_e
   L Alanine e ->  (extracellular space)
   Genes: spontaneous_reaction

106. Exchange reaction for arg__L_e
   L Arginine e ->  (extracellular space)
   Genes: spontaneous_reaction

107. Exchange reaction for asn__L_e
   L Asparagine e ->  (extracellular space)
   Genes: spontaneous_reaction

108. Exchange reaction for asp__L_e
   L Aspartate e ->  (extracellular space)
   Genes: spontaneous_reaction

109. Exchange reaction for cys__L_e
   L Cysteine e ->  (extracellular space)
   Genes: spontaneous_reaction

110. Exchange reaction for glu__L_e
   L Glutamate e ->  (extracellular space)
   Genes: spontaneous_reaction

111. Exchange reaction for gln__L_e
   L Glutamine e ->  (extracellular space)
   Genes: spontaneous_reaction

112. Exchange reaction for gly_e
   Glycine_e ->  (extracellular space)
   Genes: spontaneous_reaction

113. Exchange reaction for his__L_e
   L Histidine e ->  (extracellular space)
   Genes: spontaneous_reaction

114. Exchange reaction for ile__L_e
   L Isoleucine e ->  (extracellular space)
   Genes: spontaneous_reaction

115. Exchange reaction for leu__L_e
   L Leucine e ->  (extracellular space)
   Genes: spontaneous_reaction

116. Exchange reaction for lys__L_e
   L Lysine e ->  (extracellular space)
   Genes: spontaneous_reaction

117. Exchange reaction for met__L_e
   L Methionine e ->  (extracellular space)
   Genes: spontaneous_reaction

118. Exchange reaction for phe__L_e
   L Phenylalanine e ->  (extracellular space)
   Genes: spontaneous_reaction

119. Exchange reaction for pro__L_e
   L Proline e ->  (extracellular space)
   Genes: spontaneous_reaction

120. Exchange reaction for ser__L_e
   L Serine e ->  (extracellular space)
   Genes: spontaneous_reaction

121. Exchange reaction for thr__L_e
   L Threonine e ->  (extracellular space)
   Genes: spontaneous_reaction

122. Exchange reaction for trp__L_e
   L Tryptophan e ->  (extracellular space)
   Genes: spontaneous_reaction

123. Exchange reaction for tyr__L_e
   L Tyrosine e ->  (extracellular space)
   Genes: spontaneous_reaction

124. Exchange reaction for val__L_e
   L Valine e ->  (extracellular space)
   Genes: spontaneous_reaction

125. Exchange reaction for ac_e
   Acetate_e ->  (extracellular space)
   Genes: spontaneous_reaction

126. Exchange reaction for for_e
   Formate_e ->  (extracellular space)
   Genes: spontaneous_reaction

127. Exchange reaction for lac__L_e
   L Lactate e ->  (extracellular space)
   Genes: spontaneous_reaction

128. Exchange reaction for h2_e
   H2_e ->  (extracellular space)
   Genes: spontaneous_reaction

129. Exchange reaction for pyr_e
   Pyruvate_e ->  (extracellular space)
   Genes: spontaneous_reaction

130. Exchange reaction for succ_e
   Succinate_e ->  (extracellular space)
   Genes: spontaneous_reaction

131. Exchange reaction for mal__L_e
   L Malate e ->  (extracellular space)
   Genes: spontaneous_reaction

132. Exchange reaction for btd_M_e
   S S 2 3 Butanediol e ->  (extracellular space)
   Genes: spontaneous_reaction

133. Exchange reaction for btd_RR_e
   BDOH_e ->  (extracellular space)
   Genes: spontaneous_reaction

134. Exchange reaction for 5oxpro_e
   5 Oxoproline e ->  (extracellular space)
   Genes: spontaneous_reaction

135. Exchange reaction for ibutoh_e
   Isobutyl alcohol e ->  (extracellular space)
   Genes: spontaneous_reaction

136. Exchange reaction for fum_e
   Fumarate_e ->  (extracellular space)
   Genes: spontaneous_reaction

137. Exchange reaction for xylt_e
   Xylitol_e ->  (extracellular space)
   Genes: spontaneous_reaction

138. Exchange reaction for etoh_e
   Ethanol_e ->  (extracellular space)
   Genes: spontaneous_reaction

139. Exchange reaction for ppoh_e
   1-propanol ->  (extracellular space)
   Genes: spontaneous_reaction

140. Exchange reaction for 2mbtoh_e
   2 methyl 1 butanol e ->  (extracellular space)
   Genes: spontaneous_reaction

141. Exchange reaction for na1_e
   Na plus e <->  (extracellular space)
   Genes: spontaneous_reaction

142. Exchange reaction for glceq_e
   Glucose equivalents ->  (extracellular space)
   Genes: spontaneous_reaction

143. Exchange reaction for fuc__L_e
   L Fucose c ->  (extracellular space)
   Genes: spontaneous_reaction

144. Exchange reaction for glc__D_e
   D Glucose c ->  (extracellular space)
   Genes: spontaneous_reaction

145. Exchange reaction for sbt__D_e
   Sorbitol_c ->  (extracellular space)
   Genes: spontaneous_reaction

146. Exchange reaction for fru_e
   D Fructose c ->  (extracellular space)
   Genes: spontaneous_reaction

147. Exchange reaction for cit_e
   Citrate_c ->  (extracellular space)
   Genes: spontaneous_reaction

148. Exchange reaction for thm_e
   Thiamin_e ->  (extracellular space)
   Genes: spontaneous_reaction

149. Exchange reaction for cit_e
   R-pantothenate ->  (extracellular space)
   Genes: spontaneous_reaction

150. Exchange reaction for nac_e
   Niacin_e ->  (extracellular space)
   Genes: spontaneous_reaction

151. Exchange reaction for ribflv_e
   Riboflavin_e ->  (extracellular space)
   Genes: spontaneous_reaction

152. Exchange reaction for p-cresol
   P-Cresol ->  (extracellular space)
   Genes: spontaneous_reaction

153. Exchange reaction for nickle ion
   nickle ion <->  (extracellular space)
   Genes: spontaneous_reaction

154. Exchange reaction for oxygen
   molecular oxygen <->  (extracellular space)
   Genes: spontaneous_reaction

155. Exchange reaction for alpha ketogluterate
   2 Oxoglutarate e ->  (extracellular space)
   Genes: spontaneous_reaction

156. Artifical reaction ca to divalentCation
   Ca2 plus c -> generic divalent catgion  (cytosol)
   Genes: spontaneous_reaction

157. Artifical reaction zn to divalentCation
   zn_c -> generic divalent catgion  (cytosol)
   Genes: spontaneous_reaction

158. Artifical reaction mn to divalentCation
   Mn_c -> generic divalent catgion  (cytosol)
   Genes: spontaneous_reaction

159. Artifical reaction mg to divalentCation
   Mg_c -> generic divalent catgion  (cytosol)
   Genes: spontaneous_reaction

160. Artifical reaction ca to metalIon
   Ca2 plus c -> generic metal ion  (cytosol)
   Genes: spontaneous_reaction

161. Artifical reaction zn to metalIon
   zn_c -> generic metal ion  (cytosol)
   Genes: spontaneous_reaction

162. Artifical reaction mn to metalIon
   Mn_c -> generic metal ion  (cytosol)
   Genes: spontaneous_reaction

163. Artifical reaction mg to metalIon
   Mg_c -> generic metal ion  (cytosol)
   Genes: spontaneous_reaction

164. Artifical reaction k to metalIon
   K plus c -> generic metal ion  (cytosol)
   Genes: spontaneous_reaction

165. Artifical reaction mg to MgMn species
   Mg_c -> generic mg or mn metal ion  (cytosol)
   Genes: spontaneous_reaction

166. Artifical reaction mn to MgMn species
   Mn_c -> generic mg or mn metal ion  (cytosol)
   Genes: spontaneous_reaction

167. Artifical reaction mg to MgK species
   Mg_c -> generic mg or k metal ion  (cytosol)
   Genes: spontaneous_reaction

168. Artifical reaction k to MgK species
   K plus c -> generic mg or k metal ion  (cytosol)
   Genes: spontaneous_reaction

169. Artifical reaction ca to CaZn species
   Ca2 plus c -> generic ca or zn metal ion  (cytosol)
   Genes: spontaneous_reaction

170. Artifical reaction zn to CaZn species
   zn_c -> generic ca or zn metal ion  (cytosol)
   Genes: spontaneous_reaction

171. Artifical reaction k to M_nh4K_c species
   K plus c -> generic nh4+ or k+ ion  (cytosol)
   Genes: spontaneous_reaction

172. Artifical reaction co to M_CoZn_c species
   cobalt 2+ ion -> generic co2+ or zn2+ ion  (cytosol)
   Genes: spontaneous_reaction

173. Artifical reaction zn to M_CoZn_c species
   zn_c -> generic co2+ or zn2+ ion  (cytosol)
   Genes: spontaneous_reaction

174. test demand reaction
   iron-sulfur cluster ->  (cytosol)
   Genes: spontaneous_reaction
   Note: PRETTY MUCH JUST HERE FOR DEBUGGING AND MEMOTE PURPOSES

175. test sink reaction
   -> molecular oxygen  (cytosol)
   Genes: spontaneous_reaction
   Note: PRETTY MUCH JUST HERE FOR DEBUGGING AND MEMOTE PURPOSES Closed in the default model.